Fatty acid metabolism - Hydra vulgaris (swiftwater hydra)
KEGG pathway hmg01212
Organism: Hydra vulgaris (swiftwater hydra) (Eukaryotes > Animals > other Eumetazoa > Cnidarians)
Genes are placed on KEGG's reference pathway by orthology. The organism may not use every step.
Class: Pathway map

beta-Oxidation (module M00087, complete in this genome)
(1) Palmitoyl-CoA => trans-Hexadec-2-enoyl-CoA. Palmitoyl-CoA + FAD <=> trans-Hexadec-2-enoyl-CoA + FADH2 (R01279, EC 1.3.3.6, 1.3.8.7, 1.3.8.9). Catalysed by acyl-CoA oxidase: LOC100202148 (100202148), LOC100209158 (100209158), LOC100214840 (100214840); acyl-CoA dehydrogenase: LOC100201412 (100201412); very long chain acyl-CoA dehydrogenase: LOC100201063 (100201063).
(2) trans-Hexadec-2-enoyl-CoA <=> (S)-3-Hydroxyhexadecanoyl-CoA. (S)-3-Hydroxyhexadecanoyl-CoA <=> trans-Hexadec-2-enoyl-CoA + H2O (R04738, EC 4.2.1.17). Catalysed by enoyl-CoA hydratase: LOC100211063 (100211063); enoyl-CoA hydratase / long-chain 3-hydroxyacyl-CoA dehydrogenase: LOC100197152 (100197152).
(3) (S)-3-Hydroxyhexadecanoyl-CoA <=> 3-Oxopalmitoyl-CoA. (S)-3-Hydroxyhexadecanoyl-CoA + NAD+ <=> 3-Oxopalmitoyl-CoA + NADH + H+ (R04737, EC 1.1.1.211, 1.1.1.35). Catalysed by 3-hydroxyacyl-CoA dehydrogenase: LOC100198712 (100198712), LOC100214377 (100214377); enoyl-CoA hydratase / long-chain 3-hydroxyacyl-CoA dehydrogenase: LOC100197152.
(4) 3-Oxopalmitoyl-CoA <=> Tetradecanoyl-CoA + Acetyl-CoA. Tetradecanoyl-CoA + Acetyl-CoA <=> CoA + 3-Oxopalmitoyl-CoA (R03991, EC 2.3.1.16). Catalysed by acetyl-CoA acyltransferase 2: LOC100208472 (100208472); acetyl-CoA acyltransferase: LOC100202783 (100202783).
(5) Tetradecanoyl-CoA => trans-Tetradec-2-enoyl-CoA. Tetradecanoyl-CoA + FAD <=> trans-Tetradec-2-enoyl-CoA + FADH2 (R03990, EC 1.3.3.6, 1.3.8.7, 1.3.8.9). Catalysed by acyl-CoA oxidase: LOC100202148, LOC100209158, LOC100214840; acyl-CoA dehydrogenase: LOC100201412; very long chain acyl-CoA dehydrogenase: LOC100201063.
(6) trans-Tetradec-2-enoyl-CoA <=> (S)-3-Hydroxytetradecanoyl-CoA. (S)-3-Hydroxytetradecanoyl-CoA <=> trans-Tetradec-2-enoyl-CoA + H2O (R04740, EC 4.2.1.17). Catalysed by enoyl-CoA hydratase: LOC100211063; enoyl-CoA hydratase / long-chain 3-hydroxyacyl-CoA dehydrogenase: LOC100197152.
(7) (S)-3-Hydroxytetradecanoyl-CoA <=> 3-Oxotetradecanoyl-CoA. (S)-3-Hydroxytetradecanoyl-CoA + NAD+ <=> 3-Oxotetradecanoyl-CoA + NADH (R04739, EC 1.1.1.211, 1.1.1.35). Catalysed by 3-hydroxyacyl-CoA dehydrogenase: LOC100198712, LOC100214377; enoyl-CoA hydratase / long-chain 3-hydroxyacyl-CoA dehydrogenase: LOC100197152.
(8) 3-Oxotetradecanoyl-CoA <=> Lauroyl-CoA + Acetyl-CoA. Lauroyl-CoA + Acetyl-CoA <=> CoA + 3-Oxotetradecanoyl-CoA (R03858, EC 2.3.1.16). Catalysed by acetyl-CoA acyltransferase 2: LOC100208472; acetyl-CoA acyltransferase: LOC100202783.
(9) Lauroyl-CoA => 2-trans-Dodecenoyl-CoA. Lauroyl-CoA + FAD <=> 2-trans-Dodecenoyl-CoA + FADH2 (R03857, EC 1.3.3.6, 1.3.8.7). Catalysed by acyl-CoA oxidase: LOC100202148, LOC100209158, LOC100214840; acyl-CoA dehydrogenase: LOC100201412.
(10) 2-trans-Dodecenoyl-CoA <=> (S)-3-Hydroxydodecanoyl-CoA. (S)-3-Hydroxydodecanoyl-CoA <=> 2-trans-Dodecenoyl-CoA + H2O (R04170, EC 4.2.1.17). Catalysed by enoyl-CoA hydratase: LOC100211063; enoyl-CoA hydratase / long-chain 3-hydroxyacyl-CoA dehydrogenase: LOC100197152.
(11) (S)-3-Hydroxydodecanoyl-CoA <=> 3-Oxododecanoyl-CoA. (S)-3-Hydroxydodecanoyl-CoA + NAD+ <=> 3-Oxododecanoyl-CoA + NADH + H+ (R04741, EC 1.1.1.211, 1.1.1.35). Catalysed by 3-hydroxyacyl-CoA dehydrogenase: LOC100198712, LOC100214377; enoyl-CoA hydratase / long-chain 3-hydroxyacyl-CoA dehydrogenase: LOC100197152.
(12) 3-Oxododecanoyl-CoA <=> Decanoyl-CoA + Acetyl-CoA. Decanoyl-CoA + Acetyl-CoA <=> CoA + 3-Oxododecanoyl-CoA (R04742, EC 2.3.1.16). Catalysed by acetyl-CoA acyltransferase 2: LOC100208472; acetyl-CoA acyltransferase: LOC100202783.
(13) Decanoyl-CoA => trans-Dec-2-enoyl-CoA. Decanoyl-CoA + FAD <=> trans-Dec-2-enoyl-CoA + FADH2 (R04754, EC 1.3.3.6, 1.3.8.7). Catalysed by acyl-CoA oxidase: LOC100202148, LOC100209158, LOC100214840; acyl-CoA dehydrogenase: LOC100201412.
(14) trans-Dec-2-enoyl-CoA <=> (S)-Hydroxydecanoyl-CoA. (S)-Hydroxydecanoyl-CoA <=> trans-Dec-2-enoyl-CoA + H2O (R04744, EC 4.2.1.17). Catalysed by enoyl-CoA hydratase: LOC100211063; enoyl-CoA hydratase / long-chain 3-hydroxyacyl-CoA dehydrogenase: LOC100197152.
(15) (S)-Hydroxydecanoyl-CoA <=> 3-Oxodecanoyl-CoA. (S)-Hydroxydecanoyl-CoA + NAD+ <=> 3-Oxodecanoyl-CoA + NADH + H+ (R04743, EC 1.1.1.211, 1.1.1.35). Catalysed by 3-hydroxyacyl-CoA dehydrogenase: LOC100198712, LOC100214377; enoyl-CoA hydratase / long-chain 3-hydroxyacyl-CoA dehydrogenase: LOC100197152.
(16) 3-Oxodecanoyl-CoA <=> Octanoyl-CoA + Acetyl-CoA. Octanoyl-CoA + Acetyl-CoA <=> CoA + 3-Oxodecanoyl-CoA (R03778, EC 2.3.1.16). Catalysed by acetyl-CoA acyltransferase 2: LOC100208472; acetyl-CoA acyltransferase: LOC100202783.
(17) Octanoyl-CoA => trans-Oct-2-enoyl-CoA. Octanoyl-CoA + FAD <=> trans-Oct-2-enoyl-CoA + FADH2 (R03777, EC 1.3.3.6, 1.3.8.7). Catalysed by acyl-CoA oxidase: LOC100202148, LOC100209158, LOC100214840; acyl-CoA dehydrogenase: LOC100201412.
(18) trans-Oct-2-enoyl-CoA <=> (S)-3-Hydroxyoctanoyl-CoA. (S)-3-Hydroxyoctanoyl-CoA <=> trans-Oct-2-enoyl-CoA + H2O (R04746, EC 4.2.1.17). Catalysed by enoyl-CoA hydratase: LOC100211063; enoyl-CoA hydratase / long-chain 3-hydroxyacyl-CoA dehydrogenase: LOC100197152.
(19) (S)-3-Hydroxyoctanoyl-CoA <=> 3-Oxooctanoyl-CoA. (S)-3-Hydroxyoctanoyl-CoA + NAD+ <=> 3-Oxooctanoyl-CoA + NADH + H+ (R04745, EC 1.1.1.211, 1.1.1.35). Catalysed by 3-hydroxyacyl-CoA dehydrogenase: LOC100198712, LOC100214377; enoyl-CoA hydratase / long-chain 3-hydroxyacyl-CoA dehydrogenase: LOC100197152.
(20) 3-Oxooctanoyl-CoA <=> Hexanoyl-CoA + Acetyl-CoA. Hexanoyl-CoA + Acetyl-CoA <=> CoA + 3-Oxooctanoyl-CoA (R04747, EC 2.3.1.16). Catalysed by acetyl-CoA acyltransferase 2: LOC100208472; acetyl-CoA acyltransferase: LOC100202783.
(21) Hexanoyl-CoA => trans-Hex-2-enoyl-CoA. Hexanoyl-CoA + FAD <=> trans-Hex-2-enoyl-CoA + FADH2 (R04751, EC 1.3.3.6, 1.3.8.5, 1.3.8.7). Catalysed by acyl-CoA oxidase: LOC100202148, LOC100209158, LOC100214840; acyl-CoA dehydrogenase: LOC100201412; short-chain 2-methylacyl-CoA dehydrogenase: LOC100205931 (100205931).
(22) trans-Hex-2-enoyl-CoA <=> (S)-Hydroxyhexanoyl-CoA. (S)-Hydroxyhexanoyl-CoA <=> trans-Hex-2-enoyl-CoA + H2O (R04749, EC 4.2.1.17). Catalysed by enoyl-CoA hydratase: LOC100211063; enoyl-CoA hydratase / long-chain 3-hydroxyacyl-CoA dehydrogenase: LOC100197152.
(23) (S)-Hydroxyhexanoyl-CoA <=> 3-Oxohexanoyl-CoA. (S)-Hydroxyhexanoyl-CoA + NAD+ <=> 3-Oxohexanoyl-CoA + NADH + H+ (R04748, EC 1.1.1.211, 1.1.1.35). Catalysed by 3-hydroxyacyl-CoA dehydrogenase: LOC100198712, LOC100214377; enoyl-CoA hydratase / long-chain 3-hydroxyacyl-CoA dehydrogenase: LOC100197152.
(24) 3-Oxohexanoyl-CoA <=> Butanoyl-CoA + Acetyl-CoA. Acetyl-CoA + Butanoyl-CoA <=> CoA + 3-Oxohexanoyl-CoA (R01177, EC 2.3.1.16, 2.3.1.9). Catalysed by acetyl-CoA C-acetyltransferase: LOC100202235 (100202235), LOC100213581 (100213581); acetyl-CoA acyltransferase 2: LOC100208472; acetyl-CoA acyltransferase: LOC100202783.
(25) Butanoyl-CoA <=> Crotonoyl-CoA. Butanoyl-CoA + FAD <=> FADH2 + Crotonoyl-CoA (R01175, EC 1.3.3.6, 1.3.8.7). Catalysed by acyl-CoA oxidase: LOC100202148, LOC100209158, LOC100214840; acyl-CoA dehydrogenase: LOC100201412; short-chain 2-methylacyl-CoA dehydrogenase: LOC100205931.
(26) Crotonoyl-CoA <=> (S)-3-Hydroxybutanoyl-CoA. (S)-3-Hydroxybutanoyl-CoA <=> Crotonoyl-CoA + H2O (R03026, EC 4.2.1.17). Catalysed by enoyl-CoA hydratase: LOC100211063; enoyl-CoA hydratase / long-chain 3-hydroxyacyl-CoA dehydrogenase: LOC100197152.
(27) (S)-3-Hydroxybutanoyl-CoA <=> Acetoacetyl-CoA. (S)-3-Hydroxybutanoyl-CoA + NAD+ <=> Acetoacetyl-CoA + NADH + H+ (R01975, EC 1.1.1.35). Catalysed by 3-hydroxyacyl-CoA dehydrogenase: LOC100198712, LOC100214377.
(28) Acetoacetyl-CoA <=> Acetyl-CoA. 2 Acetyl-CoA <=> CoA + Acetoacetyl-CoA (R00238, EC 2.3.1.16, 2.3.1.9). Catalysed by acetyl-CoA C-acetyltransferase: LOC100202235, LOC100213581; acetyl-CoA acyltransferase 2: LOC100208472; acetyl-CoA acyltransferase: LOC100202783.

beta-Oxidation, peroxisome, VLCFA (module M00861, complete in this genome)
(1) (6Z,9Z,12Z,15Z,18Z,21Z)-Tetracosahexaenoyl-CoA => (2E,6Z,9Z,12Z,15Z,18Z,21Z)-Tetracosaheptaenoyl-CoA. (6Z,9Z,12Z,15Z,18Z,21Z)-Tetracosahexaenoyl-CoA + Oxygen <=> (2E,6Z,9Z,12Z,15Z,18Z,21Z)-Tetracosaheptaenoyl-CoA + Hydrogen peroxide (R07934, EC 1.3.3.6). Catalysed by acyl-CoA oxidase: LOC100202148, LOC100209158, LOC100214840.
(2) (2E,6Z,9Z,12Z,15Z,18Z,21Z)-Tetracosaheptaenoyl-CoA => (3R,6Z,9Z,12Z,15Z,18Z,21Z)-3-Hydroxytetracosahexaenoyl-CoA. (3R,6Z,9Z,12Z,15Z,18Z,21Z)-3-Hydroxytetracosahexaenoyl-CoA <=> (2E,6Z,9Z,12Z,15Z,18Z,21Z)-Tetracosaheptaenoyl-CoA + H2O (R07935, EC 4.2.1.119). Catalysed by (3R)-3-hydroxyacyl-CoA dehydrogenase / 3a,7a,12a-trihydroxy-5b-cholest-24-enoyl-CoA hydratase / enoyl-CoA hydratase 2: LOC100208540 (100208540).
(3) (3R,6Z,9Z,12Z,15Z,18Z,21Z)-3-Hydroxytetracosahexaenoyl-CoA => (6Z,9Z,12Z,15Z,18Z,21Z)-3-Oxotetracosahexaenoyl-CoA. (3R,6Z,9Z,12Z,15Z,18Z,21Z)-3-Hydroxytetracosahexaenoyl-CoA + NAD+ <=> (6Z,9Z,12Z,15Z,18Z,21Z)-3-Oxotetracosahexaenoyl-CoA + NADH + H+ (R07936, EC 1.1.1.-). Catalysed by (3R)-3-hydroxyacyl-CoA dehydrogenase / 3a,7a,12a-trihydroxy-5b-cholest-24-enoyl-CoA hydratase / enoyl-CoA hydratase 2: LOC100208540.
(4) (6Z,9Z,12Z,15Z,18Z,21Z)-3-Oxotetracosahexaenoyl-CoA => (4Z,7Z,10Z,13Z,16Z,19Z)-Docosahexaenoyl-CoA. (4Z,7Z,10Z,13Z,16Z,19Z)-Docosahexaenoyl-CoA + Acetyl-CoA <=> CoA + (6Z,9Z,12Z,15Z,18Z,21Z)-3-Oxotetracosahexaenoyl-CoA (R07937, EC 2.3.1.176). Catalysed by sterol carrier protein 2: LOC100208487 (100208487), LOC100208841 (100208841).
(5) New starting compound: (6Z,9Z,12Z,15Z,18Z)-Tetracosapentaenoyl-CoA => (2E,6Z,9Z,12Z,15Z,18Z)-Tetracosahexaenoyl-CoA. (6Z,9Z,12Z,15Z,18Z)-Tetracosapentaenoyl-CoA + Oxygen <=> (2E,6Z,9Z,12Z,15Z,18Z)-Tetracosahexaenoyl-CoA + Hydrogen peroxide (R07950, EC 1.3.3.6). Catalysed by acyl-CoA oxidase: LOC100202148, LOC100209158, LOC100214840.
(6) (2E,6Z,9Z,12Z,15Z,18Z)-Tetracosahexaenoyl-CoA => (3R,6Z,9Z,12Z,15Z,18Z)-3-Hydroxytetracosapentaenoyl-CoA. (3R,6Z,9Z,12Z,15Z,18Z)-3-Hydroxytetracosapentaenoyl-CoA <=> (2E,6Z,9Z,12Z,15Z,18Z)-Tetracosahexaenoyl-CoA + H2O (R07951, EC 4.2.1.119). Catalysed by (3R)-3-hydroxyacyl-CoA dehydrogenase / 3a,7a,12a-trihydroxy-5b-cholest-24-enoyl-CoA hydratase / enoyl-CoA hydratase 2: LOC100208540.
(7) (3R,6Z,9Z,12Z,15Z,18Z)-3-Hydroxytetracosapentaenoyl-CoA => (6Z,9Z,12Z,15Z,18Z)-3-Oxotetracosapentaenoyl-CoA. (3R,6Z,9Z,12Z,15Z,18Z)-3-Hydroxytetracosapentaenoyl-CoA + NAD+ <=> (6Z,9Z,12Z,15Z,18Z)-3-Oxotetracosapentaenoyl-CoA + NADH + H+ (R07952, EC 1.1.1.-). Catalysed by (3R)-3-hydroxyacyl-CoA dehydrogenase / 3a,7a,12a-trihydroxy-5b-cholest-24-enoyl-CoA hydratase / enoyl-CoA hydratase 2: LOC100208540.
(8) (6Z,9Z,12Z,15Z,18Z)-3-Oxotetracosapentaenoyl-CoA => (4Z,7Z,10Z,13Z,16Z)-Docosapentaenoyl-CoA. (4Z,7Z,10Z,13Z,16Z)-Docosapentaenoyl-CoA + Acetyl-CoA <=> CoA + (6Z,9Z,12Z,15Z,18Z)-3-Oxotetracosapentaenoyl-CoA (R07953, EC 2.3.1.176). Catalysed by sterol carrier protein 2: LOC100208487, LOC100208841.

Fatty acid biosynthesis, initiation (module M00082, partly present)
(1) Acetyl-CoA => Malonyl-CoA. ATP + Acetyl-CoA + HCO3- <=> ADP + Orthophosphate + Malonyl-CoA (R00742, EC 6.4.1.2). Catalysed by acetyl-CoA carboxylase / biotin carboxylase 1: LOC100197634 (100197634).
(2) Malonyl-CoA => Malonyl-[acyl-carrier protein]. Malonyl-CoA + Acyl-carrier protein <=> CoA + Malonyl-[acyl-carrier protein] (R01626, EC 2.3.1.39). Catalysed by [acyl-carrier-protein] S-malonyltransferase: LOC101238112 (101238112).
(3) From the substrate of step 1: Acetyl-CoA => Acetyl-[acyl-carrier protein]. Reaction R01624. No gene is listed for this step.
(4) Acetyl-[acyl-carrier protein] + Malonyl-[acyl-carrier protein] => Acetoacetyl-[acp]. Acetyl-[acyl-carrier protein] + Malonyl-[acyl-carrier protein] <=> Acetoacetyl-[acp] + CO2 + Acyl-carrier protein (R04355, EC 2.3.1.179). Catalysed by 3-oxoacyl-[acyl-carrier-protein] synthase II: LOC100215844 (100215844).

Further reactions
- Butyryl-[acp] + Malonyl-[acyl-carrier protein] => 3-Oxohexanoyl-[acp]. Butyryl-[acp] + Malonyl-[acyl-carrier protein] <=> 3-Oxohexanoyl-[acp] + CO2 + Acyl-carrier protein (R04952, EC 2.3.1.179). Catalysed by 3-oxoacyl-[acyl-carrier-protein] synthase II: LOC100215844.
- Hexanoyl-[acp] + Malonyl-[acyl-carrier protein] => 3-Oxooctanoyl-[acp]. Hexanoyl-[acp] + Malonyl-[acyl-carrier protein] <=> 3-Oxooctanoyl-[acp] + CO2 + Acyl-carrier protein (R04957, EC 2.3.1.179). Catalysed by 3-oxoacyl-[acyl-carrier-protein] synthase II: LOC100215844.
- Octanoyl-[acp] + Malonyl-[acyl-carrier protein] => 3-Oxodecanoyl-[acp]. Octanoyl-[acp] + Malonyl-[acyl-carrier protein] <=> 3-Oxodecanoyl-[acp] + CO2 + Acyl-carrier protein (R04960, EC 2.3.1.179). Catalysed by 3-oxoacyl-[acyl-carrier-protein] synthase II: LOC100215844.
- Decanoyl-[acp] + Malonyl-[acyl-carrier protein] => 3-Oxododecanoyl-[acp]. Decanoyl-[acp] + Malonyl-[acyl-carrier protein] <=> 3-Oxododecanoyl-[acp] + CO2 + Acyl-carrier protein (R04963, EC 2.3.1.179). Catalysed by 3-oxoacyl-[acyl-carrier-protein] synthase II: LOC100215844.
- Dodecanoyl-[acyl-carrier protein] + Malonyl-[acyl-carrier protein] => 3-Oxotetradecanoyl-[acp]. Dodecanoyl-[acyl-carrier protein] + Malonyl-[acyl-carrier protein] <=> 3-Oxotetradecanoyl-[acp] + CO2 + Acyl-carrier protein (R04726, EC 2.3.1.179). Catalysed by 3-oxoacyl-[acyl-carrier-protein] synthase II: LOC100215844.
- Tetradecanoyl-[acp] + Malonyl-[acyl-carrier protein] => 3-Oxohexadecanoyl-[acp]. Tetradecanoyl-[acp] + Malonyl-[acyl-carrier protein] <=> 3-Oxohexadecanoyl-[acp] + CO2 + Acyl-carrier protein (R04968, EC 2.3.1.179). Catalysed by 3-oxoacyl-[acyl-carrier-protein] synthase II: LOC100215844.
- Hexadecanoic acid => Palmitoyl-CoA. ATP + Hexadecanoic acid + CoA <=> AMP + Palmitoyl-CoA + Diphosphate (R01280, EC 6.2.1.3). Catalysed by long-chain-fatty-acid---CoA ligase: LOC100204669 (100204669); long-chain-fatty-acid---CoA ligase: LOC100215899 (100215899), LOC101235394 (101235394).
- Hexadecanoyl-[acp] => 3-Oxostearoyl-[acp]. Hexadecanoyl-[acp] + Malonyl-[acyl-carrier protein] <=> 3-Oxostearoyl-[acp] + Acyl-carrier protein + CO2 (R07762, EC 2.3.1.179). Catalysed by 3-oxoacyl-[acyl-carrier-protein] synthase II: LOC100215844.
- Palmitoyl-CoA => Hexadecanoic acid. Palmitoyl-CoA + H2O <=> CoA + Hexadecanoic acid (R01274, EC 3.1.2.22). Catalysed by palmitoyl-protein thioesterase: LOC100204442 (100204442), LOC105850867 (105850867).
- 3-Oxostearoyl-CoA => 3-Hydroxyoctadecanoyl-CoA. 3-Oxostearoyl-CoA + NADPH + H+ <=> 3-Hydroxyoctadecanoyl-CoA + NADP+ (R07759, EC 1.1.1.330). Catalysed by 17beta-estradiol 17-dehydrogenase / very-long-chain 3-oxoacyl-CoA reductase: LOC100198713 (100198713), LOC100214214 (100214214), LOC101240582 (101240582).
- 3-Hydroxyoctadecanoyl-CoA => (2E)-Octadecenoyl-CoA. 3-Hydroxyoctadecanoyl-CoA <=> (2E)-Octadecenoyl-CoA + H2O (R07760, EC 4.2.1.134). Catalysed by very-long-chain (3R)-3-hydroxyacyl-CoA dehydratase: LOC100205849 (100205849), LOC101237619 (101237619).
- (2E)-Octadecenoyl-CoA => Stearoyl-CoA. (2E)-Octadecenoyl-CoA + NADPH + H+ <=> Stearoyl-CoA + NADP+ (R07761, EC 1.3.1.93). Catalysed by very-long-chain enoyl-CoA reductase: LOC100209541 (100209541).
- L-Palmitoylcarnitine => Palmitoyl-CoA. Palmitoyl-CoA + L-Carnitine <=> CoA + L-Palmitoylcarnitine (R01923, EC 2.3.1.21). Catalysed by carnitine O-palmitoyltransferase 1, liver isoform: LOC100206022 (100206022), LOC100212546 (100212546); carnitine O-palmitoyltransferase 2: LOC100214547 (100214547).

Other genes on the map
- LOC100198256 (100198256): very long chain fatty acid elongase 4 isoform X1 [K10249; EC 2.3.1.199]
- LOC100200336 (100200336): very long chain fatty acid elongase AAEL008004 isoform X1 [K10249; EC 2.3.1.199]
- LOC100211332 (100211332): very long chain fatty acid elongase 4 isoform X1 [K10249; EC 2.3.1.199]
- LOC100199027 (100199027): estradiol 17-beta-dehydrogenase 8 isoform X1 [K13370; EC 1.1.1.62, 1.1.1.239]

Modules complete in this genome
- beta-Oxidation, acyl-CoA synthesis (M00086)
- Fatty acid elongation in endoplasmic reticulum (M00415)
- beta-Oxidation (M00087)
- beta-Oxidation, peroxisome, VLCFA (M00861)
